One subsystem of Fusobacterium nucleatum subsp nucleatum ATCC 25586 (Bhagyasri20/ScRNA_seq), a genome-scale metabolic model of Fusobacterium nucleatum: 27 reactions and 16 genes.
The model file names no subsystems; reactions are grouped by the subsystem or pathway that their identifiers have in BiGG, VMH, KEGG or MetaCyc, so a group may be only a fragment of its pathway.

1. Endotoxin Synthesis (lauroyl transferase), EC 2.3.1.241
   Dodecanoyl-ACP (n-C12:0ACP) + KDO(2)-lipid IV(A) → Acyl carrier protein + KDO(2)-lipid IV(A) with laurate  (cytosol)
   Genes: 68766.4.peg.1120

2. UDP-N-acetylglucosamine acyltransferase, EC 2.3.1.129
   (R)-3-hydroxytetradecanoyl-ACP + UDP-N-acetyl-alpha-D-glucosamine(2-) ⇌ Acyl carrier protein + UDP-3-O-(3-hydroxytetradecanoyl)-N-acetylglucosamine  (cytosol)
   Genes: 68766.4.peg.763

3. UDP-3-O-acetylglucosamine deacetylase, EC 3.5.1.108
   H2O + UDP-3-O-(3-hydroxytetradecanoyl)-N-acetylglucosamine → Acetate + UDP-3-O-(3-hydroxytetradecanoyl)-D-glucosamine  (cytosol)
   Genes: 68766.4.peg.761

4. UDP-3-O-(3-hydroxymyristoyl)glucosamine acyltransferase, EC 2.3.1.191
   (R)-3-hydroxytetradecanoyl-ACP + UDP-3-O-(3-hydroxytetradecanoyl)-D-glucosamine → Acyl carrier protein + H+ + UDP-2,3-bis(3-hydroxytetradecanoyl)glucosamine  (cytosol)
   Genes: 68766.4.peg.194

5. UDP-sugar hydrolase, EC 3.6.1.54
   H2O + UDP-2,3-bis(3-hydroxytetradecanoyl)glucosamine → 2 H+ + 2,3-Bis(3-hydroxytetradecanoyl)-beta-D-glucosaminyl 1-phosphate + UMP  (cytosol)

6. Lipid A disaccaride synthase, EC 2.4.1.182
   2,3-Bis(3-hydroxytetradecanoyl)-beta-D-glucosaminyl 1-phosphate + UDP-2,3-bis(3-hydroxytetradecanoyl)glucosamine → H+ + Lipid A Disaccharide + UDP  (cytosol)
   Genes: 68766.4.peg.765

7. Tetraacyldisaccharide 4kinase, EC 2.7.1.130
   ATP-energy + Lipid A Disaccharide → ADP + H+ + 2,3,23-Tetrakis(beta-hydroxymyristoyl)-D-glucosaminyl-1,6-beta-D-glucosamine 1,4-bisphosphate  (cytosol)
   Genes: 68766.4.peg.1220

8. 3-deoxy-D-manno-octulosonic acid transferase, EC 2.4.99.12
   CMP-3-deoxy-D-manno-octulosonate + 2,3,23-Tetrakis(beta-hydroxymyristoyl)-D-glucosaminyl-1,6-beta-D-glucosamine 1,4-bisphosphate → CMP + H+ + KDO-lipid IV(A)  (cytosol)

9. Endotoxin Synthesis (myristoyl transferase), EC 2.3.1.243
   KDO(2)-lipid IV(A) with laurate + Myristoyl-ACP (n-C14:0ACP) → Acyl carrier protein + KDO(2)-lipid (A)  (cytosol)

10. Heptosyltransferase I (LPS core synthesis), EC 2.4
   ADP-L-glycero-D-manno-heptose + KDO(2)-lipid (A) → ADP + H+ + Heptosyl-kdo2-lipidA  (cytosol)

11. Heptosyltransferase II (LPS core synthesis), EC 2
   ADP-L-glycero-D-manno-heptose + Heptosyl-kdo2-lipidA → ADP + H+ + Heptosyl-heptosyl-kdo2-lipidA  (cytosol)
   Genes: 68766.4.peg.727 or 68766.4.peg.726 or 68766.4.peg.729

12. LPS heptose kinase I (LPS core synthesis)
   ATP-energy + Heptosyl-heptosyl-kdo2-lipidA → ADP + H+ + Phospho-heptosyl-heptosyl-kdo2-lipidA  (cytosol)

13. Heptosyltransferase III (LPS core synthesis)
   ADP-L-glycero-D-manno-heptose + Phospho-heptosyl-heptosyl-kdo2-lipidA → ADP + H+ + Heptosyl-phospho-heptosyl-heptosyl-kdo2-lipidA  (cytosol)

14. LPS heptose kinase II (LPS core synthesis)
   ATP-energy + Heptosyl-phospho-heptosyl-heptosyl-kdo2-lipidA → ADP + H+ + Phospho-heptosyl-phospho-heptosyl-heptosyl-kdo2-lipidA  (cytosol)
   Genes: 68766.4.peg.1347 or 68766.4.peg.728

15. 3-deoxy-D-manno-octulosonic acid transferase III (LPS core biosynthesis)
   CMP-3-deoxy-D-manno-octulosonate + Phospho-heptosyl-phospho-heptosyl-heptosyl-kdo2-lipidA → CMP + H+ + Kdo-phospho-heptosyl-phospho-heptosyl-heptosyl-kdo2-lipidA  (cytosol)

16. Rhamnosyltransferase I (LPS core biosynthesis)
   DTDP-L-rhamnose + Kdo-phospho-heptosyl-phospho-heptosyl-heptosyl-kdo2-lipidA → DTDP + H+ + Inner core oligosaccharide lipid A (E coli)  (cytosol)

17. Glucosyltransferase I (LPS core synthesis)
   Inner core oligosaccharide lipid A (E coli) + UDPglucose → Glucosyl-inner core oligosaccharide lipid A + H+ + UDP  (cytosol)

18. Galactosyltransferase I (LPS core synthesis)
   Glucosyl-inner core oligosaccharide lipid A + UDPglucose → Galactosyl-glucosyl-inner core oligosaccharide lipid A + H+ + UDP  (cytosol)

19. Glucosyltransferase II (LPS core synthesis)
   Galactosyl-glucosyl-inner core oligosaccharide lipid A + UDPglucose → Glucosyl-galactosyl-glucosyl-inner core oligosaccharide lipid A + H+ + UDP  (cytosol)

20. Glucosyltransferase III (LPS core synthesis)
   Glucosyl-galactosyl-glucosyl-inner core oligosaccharide lipid A + UDPglucose → Glucosyl-glucosyl-galactosyl-glucosyl-inner core oligosaccharide lipid A + H+ + UDP  (cytosol)

21. Heptosyltransferase IV (LPS core synthesis), EC 2.4.1.56
   ADP-L-glycero-D-manno-heptose + Glucosyl-glucosyl-galactosyl-glucosyl-inner core oligosaccharide lipid A → ADP + Core oligosaccharide lipid A + H+  (cytosol)

22. D-glycero-D-manno-heptose 7-phosphate kinase
   ATP-energy + D-Glycero-D-manno-heptose 7-phosphate → ADP + D-Glycero-D-manno-heptose 1,7-bisphosphate + H+  (cytosol)
   Genes: 68766.4.peg.1041 or 68766.4.peg.130

23. D-glycero-D-manno-heptose 1,7-bisphosphate phosphatase
   D-Glycero-D-manno-heptose 1,7-bisphosphate + H2O → D-Glycero-D-manno-heptose 1-phosphate + phosphate  (cytosol)

24. D-glycero-D-manno-hepose 1-phosphate adenyltransferase, EC 2.7.7.70
   ATP-energy + D-Glycero-D-manno-heptose 1-phosphate + H+ → ADP-D-glycero-D-manno-heptose + Diphosphate  (cytosol)
   Genes: 68766.4.peg.1041 or 68766.4.peg.130

25. ADP-D-glycero-D-manno-heptose epimerase, EC 5.1.3.20
   ADP-D-glycero-D-manno-heptose → ADP-L-glycero-D-manno-heptose  (cytosol)
   Genes: 68766.4.peg.1966

26. 3-deoxy-manno-octulosonate-8-phosphatase, EC 3.1.3.45
   H2O + 3-Deoxy-D-manno-octulosonate 8-phosphate → 3-Deoxy-D-manno-2-octulosonate + phosphate  (cytosol)
   Genes: 68766.4.peg.484

27. 3-deoxy-manno-octulosonate cytidylyltransferase, EC 2.7.7.38
   CTP + 3-Deoxy-D-manno-2-octulosonate → CMP-3-deoxy-D-manno-octulosonate + Diphosphate  (cytosol)
   Genes: 68766.4.peg.927

Genes: 68766.4.peg.1347, 68766.4.peg.728, 68766.4.peg.1966, 68766.4.peg.1120, 68766.4.peg.1041, 68766.4.peg.130, 68766.4.peg.727, 68766.4.peg.726, 68766.4.peg.729, 68766.4.peg.927, 68766.4.peg.484, 68766.4.peg.765, 68766.4.peg.1220, 68766.4.peg.194, 68766.4.peg.763, 68766.4.peg.761

Subsystem: Lipopolysaccharide Biosynthesis / Recycling